One subsystem of 2702.169 (emmamglass/bacterialvaginosis_interactions), a genome-scale metabolic model of Gardnerella vaginalis: 12 reactions and 12 genes.
The model file names no subsystems; reactions are grouped by the subsystem or pathway that their identifiers have in BiGG, VMH, KEGG or MetaCyc, so a group may be only a fragment of its pathway.
Identifiers like blo:BL0493 are KEGG genes, often of other species, which seem to stand in for this genome's matching genes.

- ATP + L-Aspartate <=> ADP + 4-Phospho-L-aspartate in the cytosol. Aspartate Kinase (EC 2.7.2.4), encoded by blo:BL0493 or gvg:HMPREF0421_20042.
- NADPH + 4-Phospho-L-aspartate + H+ <=> NADP + L-Aspartate4-semialdehyde + Phosphate in the cytosol. Aspartate-Semialdehyde Dehydrogenase (EC 1.2.1.11), encoded by gvg:HMPREF0421_20040 or kci:CKCE_0405.
- L-Homoserine + NAD <=> NADH + H+ + L-Aspartate4-semialdehyde in the cytosol. Homoserine Dehydrogenase (EC 1.1.1.3), encoded by gvg:HMPREF0421_20315.
- NADP + L-Homoserine <=> NADPH + H+ + L-Aspartate4-semialdehyde in the cytosol. Homoserine Dehydrogenase (EC 1.1.1.3), encoded by gvg:HMPREF0421_20315.
- ATP + L-Homoserine => O-Phospho-L-homoserine + ADP + H+ in the cytosol. ATP:L-homoserine O-phosphotransferase (EC 2.7.1.39), encoded by gvg:HMPREF0421_20316 or gvg:HMPREF0421_20507.
- H2O + O-Phospho-L-homoserine => L-Threonine + Phosphate in the cytosol. O-Phospho-L-homoserine phospho-lyase (adding water) (EC 4.2.3.1, 4.2.99.2), encoded by gvh:HMPREF9231_0704.
- Creatine + H2O => Urea + Sarcosine in the cytosol. Creatine amidinohydrolase (EC 3.5.3.3), encoded by bph:Bphy_6284.
- Ectoine + H2O <=> (2S)-2-acetamido-4-aminobutanoate in the cytosol. R09800 (EC 3.5.4.44), encoded by rsq:Rsph17025_3177.
- phosphoserine + H2O => Phosphate + L-Serine in the cytosol. L-O-Phosphoserine phosphohydrolase (EC 3.1.3.3), encoded by gvg:HMPREF0421_20795.
- L-Serine => NH3 + Pyruvate in the cytosol. L-Serine Ammonia-Lyase (EC 4.2.1.13, 4.3.1.17, 4.3.1.19), encoded by gvg:HMPREF0421_20456.
- 5-10-Methylenetetrahydrofolate + H2O + Glycine <=> L-Serine + Tetrahydrofolate in the cytosol. 5,10-Methylenetetrahydrofolate:glycine hydroxymethyltransferase (EC 2.1.2.1), no gene assigned.
- L-Serine + Indoleglycerol phosphate <=> H2O + L-Tryptophan + Glyceraldehyde3-phosphate in the cytosol. L-Serine Hydro-Lyase [Adding 1-C-(Indol-3-Yl)Glycerol 3-Phosphate; L-Tryptophan And Glyceraldehyde-3-Phosphate-Forming] (EC 4.2.1.20), no gene assigned.

Subsystem: Glycine, serine and threonine metabolism